One subsystem of YT_bin_42_pep (JianfengLiu1/Biohydrogen_GEMs_iMeta), a genome-scale metabolic model of an organism or community that the file does not name: 5 reactions and 4 genes.
The model file names no subsystems; reactions are grouped by the subsystem or pathway that their identifiers have in BiGG, VMH, KEGG or MetaCyc, so a group may be only a fragment of its pathway.

reaction | equation | compartment | EC | gene rule | PMID
Malic enzyme (NAD) | L-Malate + NAD+ → CO2 + NADH + Pyruvate | cytosol | 1.1.1.38, 1.1.1.39 | YT_bin_42_GM000554 | -
Malic enzyme (NADP) | L-Malate + NADP+ → CO2 + NADPH + Pyruvate | cytosol | 1.1.1.40 | YT_bin_42_GM000554 | -
Inorganic diphosphatase | H2O + Diphosphate → H+ + 2 Phosphate | cytosol | 3.6.1.1 | YT_bin_42_GM000757 or YT_bin_42_GM001620 | -
Inorganic triphosphatase | H2O + Inorganic triphosphate → H+ + Phosphate + Diphosphate | cytosol | 3.6.1.25 | YT_bin_42_GM000757 or YT_bin_42_GM001620 | -
Phosphoenolpyruvate carboxykinase | ATP + Oxaloacetate → ADP + CO2 + Phosphoenolpyruvate | cytosol | 4.1.1.49 | YT_bin_42_GM000871 | -

Subsystem: Anaplerotic Reactions